Pantothenate and CoA biosynthesis in Gardnerella pickettii 00703C2mash
Subsystem of 698959.3 (emmamglass/Gardnerella_Pangenome), a genome-scale metabolic model of Gardnerella pickettii 00703C2mash. It holds 8 reactions and 7 genes.
The model file names no subsystems; reactions are grouped by the subsystem or pathway that their identifiers have in BiGG, VMH, KEGG or MetaCyc, so a group may be only a fragment of its pathway.
Identifiers like gvh:HMPREF9231_0081 are KEGG genes, often of other species, which seem to stand in for this genome's matching genes.

1. (R)-Pantoate:NADP+ 2-oxidoreductase (rxn37906_c), EC 1.1.1.169
   Pantoate + NADP <-> 2-Dehydropantoate + NADPH + H+  (cytosol)
   Genes: gvh:HMPREF9231_0081

2. CoA:apo-[acyl-carrier-protein] pantetheinephosphotransferase (rxn06023_c), EC 2.7.8.-, 2.7.8.7
   apo-ACP + CoA <-> Adenosine 3-5-bisphosphate + ACP  (cytosol)
   Genes: gvh:HMPREF9231_0309

3. Acetolactate Synthase (rxn33164_c), EC 2.2.1.6
   2 Pyruvate + H+ -> ALCTT + CO2  (cytosol)
   Genes: gvg:HMPREF0421_20896

4. ATP:pantothenate 4'-phosphotransferase (rxn02128_c), EC 2.7.1.33, 2.7.1.34
   Pantetheine + ATP <-> Phosphopantetheine + ADP + H+  (cytosol)
   Genes: gvh:HMPREF9231_0649

5. Pantetheine-Phosphate Adenylyltransferase (rxn32643_c), EC 2.7.7.3
   Phosphopantetheine + ATP -> Dephospho-CoA + PPi  (cytosol)
   Genes: gvh:HMPREF9231_0402

6. Dephospho-Coa Kinase (rxn33067_c), EC 2.7.1.24
   ATP + Dephospho-CoA -> ADP + CoA + H+  (cytosol)
   Genes: gvh:HMPREF9231_0594 or gvg:HMPREF0421_20978

7. ATP:pantothenate 4'-phosphotransferase (rxn12510_c), EC 2.7.1.33
   PAN + ATP <-> 4-phosphopantothenate + ADP + H+  (cytosol)
   Genes: gvh:HMPREF9231_0649

8. ATP:pantothenate 4'-phosphotransferase (rxn03047_c), EC 2.7.1.33
   N-Pantothenoylcysteine + ATP <-> (R)-4'-Phosphopantothenoyl-L-cysteine + ADP + H+  (cytosol)
   Genes: gvh:HMPREF9231_0649

Genes: gvh:HMPREF9231_0081, gvh:HMPREF9231_0402, gvh:HMPREF9231_0309, gvg:HMPREF0421_20896, gvh:HMPREF9231_0649, gvh:HMPREF9231_0594, gvg:HMPREF0421_20978